One subsystem of Path2Models BMID000000140839, a genome-scale metabolic model of Shewanella piezotolerans (strain WP3 / JCM 13877): 3 reactions and 5 genes.
The model assigns no subsystems; reactions are grouped by the KEGG pathway of their KEGG reaction, so a group may be only a fragment of its pathway. Arrows are two-way because the pipeline did not curate directions.

reaction | equation | compartment | EC | gene rule | PMID
succinyl-CoA:acetoacetate CoA-transferase | acetoacetate + succinyl-CoA(5-) <-> acetoacetyl-CoA(4-) + succinate(2-) | intracellular | 2.8.3.5 | swp_3449 or swp_3450 | -
Acetyl-CoA:acetyl-CoA C-acetyltransferase | CoA + acetoacetyl-CoA(4-) <-> 2 acetyl-CoA(4-) | intracellular | 2.3.1.16, 2.3.1.9 | swp_3387 | -
(S)-3-hydroxy-3-methylglutaryl-CoA acetoacetate-lyase (acetyl-CoA-forming) | acetoacetate + acetyl-CoA(4-) <-> (3S)-3-hydroxy-3-methylglutaryl-CoA(5-) | intracellular | 4.1.3.4 | swp_3448 or MetaCyc_GH6V_3362_MONOMER | -

Subsystem: Synthesis and degradation of ketone bodies